One subsystem of unknown_taxon_SEED_model (freiburgermsu/CommScores), a genome-scale metabolic model of an organism or community that the file does not name: 3 reactions and 6 genes.
The model file names no subsystems; reactions are grouped by the subsystem or pathway that their identifiers have in BiGG, VMH, KEGG or MetaCyc, so a group may be only a fragment of its pathway.

1. RXN0-5461, EC 2.7.1.189
   ATP + 4-5-dihydroxy-2-3-pentanedione => ADP + H+ + (2S)-2-hydroxy-3,4-dioxopentyl phosphate  (cytosol)
   Genes: EL_S16_assembly.RAST.CDS.3300 or EL_S16_assembly.RAST.CDS.3300_mRNA

2. rxn48389_c0, EC 5.3.1.32
   (2S)-2-hydroxy-3,4-dioxopentyl phosphate => 3-hydroxy-1-phosphooxypentane-2,4-dione  (cytosol)
   Genes: EL_S16_assembly.RAST.CDS.3293 or EL_S16_assembly.RAST.CDS.3293_mRNA

3. rxn46396_c0, EC 2.3.1.245
   CoA + 3-hydroxy-1-phosphooxypentane-2,4-dione => Acetyl-CoA + Glycerone-phosphate  (cytosol)
   Genes: EL_S16_assembly.RAST.CDS.3294 or EL_S16_assembly.RAST.CDS.3294_mRNA

Genes: EL_S16_assembly.RAST.CDS.3300, EL_S16_assembly.RAST.CDS.3300_mRNA, EL_S16_assembly.RAST.CDS.3294, EL_S16_assembly.RAST.CDS.3294_mRNA, EL_S16_assembly.RAST.CDS.3293, EL_S16_assembly.RAST.CDS.3293_mRNA

Subsystem: autoinducer AI-2 degradation